Odoribacter_splanchnicus_1651_6_DSM_20712 (opencobra/cobratoolbox): Vitamin B2 metabolism
Organism: Odoribacter splanchnicus
13 reactions and 13 genes.

1. 3,4-Dihydroxy-2-butanone-4-phosphate synthase (DB4PS), EC 4.1.99.12
   D-ribulose 5-phosphate(2-) → H+ + Formate + 3,4-dihydroxy-2-butanone 4-phosphate  (cytosol)
   Genes: 709991.5.peg.3709 and 709991.5.peg.3709

2. riboflavin synthase (RBFSa), EC 2.5.1.78, 2.5.1.9
   3,4-dihydroxy-2-butanone 4-phosphate + 4-(1-D-Ribitylamino)-5-aminouracil → 2 H2O + phosphate + 6,7-Dimethyl-8-(1-D-ribityl)lumazine  (cytosol)
   Genes: 709991.5.peg.3710

3. riboflavin synthase (RBFSb), EC 2.5.1.9
   2 6,7-Dimethyl-8-(1-D-ribityl)lumazine → 4-(1-D-Ribitylamino)-5-aminouracil + Riboflavin  (cytosol)
   Genes: 709991.5.peg.3708

4. riboflavin kinase (RBFK), EC 2.7.1.26
   ATP + Riboflavin → H+ + ADP + FMN  (cytosol)
   Genes: 709991.5.peg.2555 and 709991.5.peg.2555

5. FMN adenylyltransferase (FMNAT), EC 2.7.7.2
   H+ + ATP + FMN → Diphosphate + FAD  (cytosol)
   Genes: 709991.5.peg.2555 and 709991.5.peg.2555

6. FMN reductase (FMNRx2), EC 1.5.1.-, 1.5.1.38, 1.5.1.39
   H+ + NADPH + FMN → NADP+ + Reduced FMN  (cytosol)
   Genes: 709991.5.peg.3604

7. ferroxidase (FERO), EC 1.16.3.1
   4 H+ + O2 + 4 Fe2+ → 2 H2O + 4 Fe3+  (cytosol)
   Genes: 709991.5.peg.2022 or 709991.5.peg.2951

8. GTP cyclohydrolase II (GTPCII)
   3 H2O + GTP → 2 H+ + Diphosphate + Formate + 2,5-Diamino-6-hydroxy-4-(5-phosphoribosylamino)-pyrimidine  (cytosol)
   Genes: 709991.5.peg.3709

9. diaminohydroxyphosphoribosylaminopyrimidine deaminase (DHPPDA)
   H+ + H2O + 2,5-Diamino-6-hydroxy-4-(5-phosphoribosylamino)-pyrimidine → Ammonium + 5-Amino-6-(5-phosphoribosylamino)uracil  (cytosol)
   Genes: 709991.5.peg.3707 and 709991.5.peg.3707

10. 5-amino-6-(5-phosphoribosylamino)uracil reductase (APRAUR), EC 1.1.1.193
   H+ + NADPH + 5-Amino-6-(5-phosphoribosylamino)uracil → NADP+ + 5-Amino-6-(5-phosphoribitylamino)uracil  (cytosol)
   Genes: 709991.5.peg.3707

11. pyrimidine phosphatase (PMDPHT), EC 3.1.3.-, 3.1.3.104
   H2O + 5-Amino-6-(5-phosphoribitylamino)uracil → phosphate + 4-(1-D-Ribitylamino)-5-aminouracil  (cytosol)

12. GTP diphosphokinase (GTPDPK), EC 2.7.6.5
   ATP + GTP → H+ + AMP + Guanosine 3-diphosphate 5-triphosphate  (cytosol)
   Genes: 709991.5.peg.2285 or 709991.5.peg.894

13. 5-nucleotidase (dTMP) (NTD5_a), EC 3.1.3.35, 3.1.3.5, 3.1.3.89
   H2O + NMN → phosphate + N-Ribosylnicotinamide  (cytosol)
   Genes: 709991.5.peg.1303 or 709991.5.peg.3605 or 709991.5.peg.3516

Genes: 709991.5.peg.3707, 709991.5.peg.3709, 709991.5.peg.2022, 709991.5.peg.2951, 709991.5.peg.2555, 709991.5.peg.3604, 709991.5.peg.2285, 709991.5.peg.894, 709991.5.peg.1303, 709991.5.peg.3605, 709991.5.peg.3516, 709991.5.peg.3710, 709991.5.peg.3708